One subsystem of GEM_ADVE_OB3b_pMMO_UT (junwony/OB3b_GEM), a genome-scale metabolic model of an organism or community that the file does not name: 4 reactions and 5 genes.
The model file names no subsystems; reactions are grouped by the subsystem or pathway that their identifiers have in BiGG, VMH, KEGG or MetaCyc, so a group may be only a fragment of its pathway.

- Glyceraldehyde3-phosphate + Sedoheptulose7-phosphate <-> ribose-5-phosphate + D-Xylulose5-phosphate in the cytosol. Sedoheptulose-7-phosphate:D-glyceraldehyde-3-phosphate glycolaldehyde transferase (EC 2.2.1.1), encoded by ADVE02_v2_11246. Rhea 10511; KEGG R01641; MetaNetX MNXR107105.
- ribose-5-phosphate <-> D-Ribulose5-phosphate in the cytosol. D-ribose-5-phosphate aldose-ketose-isomerase (EC 5.3.1.6), encoded by ADVE02_v2_12148. Rhea 14660; KEGG R01056; MetaNetX MNXR106809.
- D-Ribulose5-phosphate <-> D-Xylulose5-phosphate in the cytosol. D-Ribulose-5-phosphate 3-epimerase (EC 5.1.3.1), encoded by ADVE02_v2_11250. Rhea 13680; KEGG R01529; MetaNetX MNXR104083.
- ATP + ribose-5-phosphate <-> AMP + H+ + PRPP in the cytosol. ATP:D-ribose-5-phosphate diphosphotransferase (EC 2.7.6.1), encoded by ADVE02_v2_12606 and ADVE02_v2_13702. Rhea 15612; KEGG R01049; MetaNetX MNXR106802.

Genes: ADVE02_v2_12148, ADVE02_v2_11250, ADVE02_v2_12606, ADVE02_v2_13702, ADVE02_v2_11246

Subsystem: Pentose phosphate pathway